AGORA 1.03 Clostridium tyrobutyricum DSM 2637 = ATCC 25755 = JCM 11008: Nucleotide interconversion
Organism: Clostridium tyrobutyricum DSM 2637 = ATCC 25755 = JCM 11008
63 reactions and 46 genes.

1. deoxycytidine kinase
   ATP + Deoxycytidine <=> ADP + dCMP + proton  (cytosol)

2. Cytidylate Kinase (dCMP), EC 2.7.4.13, 2.7.4.14, 2.7.4.25
   ATP + dCMP <=> ADP + dCDP  (cytosol)
   Genes: g.207086.CDS.63 or g.207086.CDS.1866

3. adenylate kinase (dCTP)
   AMP + dCTP <=> ADP + dCDP  (cytosol)
   Genes: 1121342.3.peg.2047

4. Nucleoside-Diphosphate Kinase (ATP:dCDP), EC 2.7.4.6
   ATP + dCDP <=> ADP + dCTP  (cytosol)
   Genes: g.207086.CDS.1739

5. Adenylate Kinase, EC 2.7.4.3
   AMP + ATP <=> 2 ADP  (cytosol)
   Genes: 1121342.3.peg.2047

6. adenylate kinase (Inorganic triphosphate), EC 2.7.4.3
   AMP + triphosphate(5-) <=> ADP + Diphosphate  (cytosol)
   Genes: g.207086.CDS.2561

7. Adentylate Kinase (GTP), EC 2.7.4.10, 2.7.4.4
   AMP + GTP <=> ADP + GDP  (cytosol)
   Genes: 1121342.3.peg.2047

8. Adenylate Cyclase, EC 4.6.1.1
   ATP => 3,5-cyclic AMP(1-) + Diphosphate  (cytosol)
   Genes: g.207086.CDS.427 or g.207086.CDS.427

9. ADPribose Diphosphatase, EC 3.6.1.13
   ADPribose + Water => AMP + 2 proton + alpha-D-Ribose 5-phosphate  (cytosol)
   Genes: g.207086.CDS.667 or g.207086.CDS.2891

10. Adenylyl-Selenate Kinase, EC 2.7.1.25
   Adenylylselenate + ATP => 3-Phosphoadenylylselenate + ADP + proton  (cytosol)
   Genes: 1121342.3.peg.176 or 1121342.3.peg.183

11. Adenylosuccinate Synthase, EC 6.3.4.4
   L-aspartate(1-) + GTP + IMP => N6-(1,2-Dicarboxyethyl)-AMP + GDP + 2 proton + hydrogenphosphate  (cytosol)
   Genes: 1121342.3.peg.2848

12. 3, 5-Bisphosphate Nucleotidase, EC 3.1.3.7, 3.1.3.97
   Water + adenosine 3,5-bismonophosphate(4-) => AMP + hydrogenphosphate  (cytosol)
   Genes: unknown gene

13. ATPcytidine 5-Phosphotransferase, EC 2.7.1.213, 2.7.1.48
   ATP + Cytidine => ADP + CMP + proton  (cytosol)
   Genes: g.207086.CDS.988

14. cytidine kinase (GTP), EC 2.7.1.213, 2.7.1.48
   Cytidine + GTP => CMP + GDP + proton  (cytosol)
   Genes: g.207086.CDS.988

15. Cytidylate Kinase (CMP), EC 2.7.4.14, 2.7.4.25
   ATP + CMP <=> ADP + CDP  (cytosol)
   Genes: g.207086.CDS.1866 or g.207086.CDS.63

16. adenylate kinase (CTP)
   AMP + CTP <=> ADP + CDP  (cytosol)
   Genes: 1121342.3.peg.2047

17. Nucleoside-Diphosphate Kinase (ATP:CDP), EC 2.7.4.6
   ATP + CDP <=> ADP + CTP  (cytosol)
   Genes: g.207086.CDS.1739

18. ribonucleoside-triphosphate reductase (CTP), EC 1.17.4.2
   CTP + Reduced thioredoxin => dCTP + Water + Oxidized thioredoxin  (cytosol)
   Genes: g.207086.CDS.2969 or g.207086.CDS.1178 or g.207086.CDS.1277

19. Deoxyguanylate Kinase (dGMP:ATP), EC 2.7.4.12, 2.7.4.13, 2.7.4.8
   ATP + dGMP <=> ADP + dGDP  (cytosol)
   Genes: (g.207086.CDS.763 or g.207086.CDS.1404) or (g.207086.CDS.763 or g.207086.CDS.1404)

20. adenylate kinase (dGTP)
   AMP + dGTP <=> ADP + dGDP  (cytosol)
   Genes: 1121342.3.peg.2047

21. Nucleoside-Diphosphate Kinase (ATP:dGDP), EC 2.7.4.6
   ATP + dGDP <=> ADP + dGTP  (cytosol)
   Genes: g.207086.CDS.1739

22. Deoxyuridine Kinase (ATP:Deoxyuridine), EC 2.7.1.145, 2.7.1.21
   ATP + Deoxyuridine => ADP + dUMP + proton  (cytosol)
   Genes: g.207086.CDS.920

23. thymidylate synthase  (Flavin-dependent), EC 2.1.1.45
   dUMP + Reduced FMN + 5,10-Methylenetetrahydrofolate => dTMP + FMN + 5,6,7,8-Tetrahydrofolate  (cytosol)
   Genes: unknown gene

24. DTMP Kinase, EC 2.7.4.12, 2.7.4.13, 2.7.4.9
   ATP + dTMP => ADP + dTDP  (cytosol)
   Genes: g.207086.CDS.2653 or g.207086.CDS.2010 or g.207086.CDS.2616

25. adenylate kinase (dTTP)
   AMP + dTTP <=> ADP + dTDP  (cytosol)
   Genes: 1121342.3.peg.2047

26. Nucleoside-Diphosphate Kinase (ATP:dTDP), EC 2.7.4.6
   ATP + dTDP <=> ADP + dTTP  (cytosol)
   Genes: g.207086.CDS.1739

27. ATP:dUMP Phosphotransferase
   ATP + dUMP <=> ADP + dUDP  (cytosol)
   Genes: g.207086.CDS.819 or (g.207086.CDS.1404 or g.207086.CDS.763)

28. adenylate kinase (dUTP)
   AMP + dUTP <=> ADP + dUDP  (cytosol)
   Genes: 1121342.3.peg.2047

29. Nucleoside-Diphosphate Kinase (ATP:dUDP), EC 2.7.4.6
   ATP + dUDP <=> ADP + dUTP  (cytosol)
   Genes: g.207086.CDS.1739

30. Deoxyuridine Phosphorylase, EC 2.4.2.1, 2.4.2.2, 2.4.2.3
   Deoxyuridine + hydrogenphosphate <=> 2-Deoxy-D-ribose 1-phosphate + uracil  (cytosol)
   Genes: g.207086.CDS.2830 or g.207086.CDS.1652

31. IMP Dehydrogenase, EC 1.1.1.205
   Water + IMP + Nicotinamide adenine dinucleotide => proton + Nicotinamide adenine dinucleotide - reduced + Xanthosine 5-phosphate  (cytosol)
   Genes: 1121342.3.peg.1726 or 1121342.3.peg.2229 or 1121342.3.peg.316

32. GMP Synthase, EC 6.3.5.2
   ATP + L-glutamine + Water + Xanthosine 5-phosphate => AMP + L-glutamate(1-) + GMP + 2 proton + Diphosphate  (cytosol)
   Genes: 1121342.3.peg.1725

33. Guanylate Kinase (GMP:ATP), EC 2.7.4.8
   ATP + GMP <=> ADP + GDP  (cytosol)
   Genes: (g.207086.CDS.1404 or g.207086.CDS.763) or (g.207086.CDS.1404 or g.207086.CDS.763)

34. guanylate kinase (GMPdATP), EC 2.7.4.8
   dATP + GMP <=> dADP + GDP  (cytosol)
   Genes: g.207086.CDS.763 or g.207086.CDS.1404

35. adenylate kinase (dATP)
   AMP + dATP <=> ADP + dADP  (cytosol)
   Genes: 1121342.3.peg.2047

36. Nucleoside-Diphosphate Kinase (ATP:dADP), EC 2.7.4.6
   ATP + dADP <=> ADP + dATP  (cytosol)
   Genes: g.207086.CDS.1739

37. ATP:AMP Phosphotransferase Ec:2.7.4.11
   ATP + dAMP(2-) <=> ADP + dADP  (cytosol)
   Genes: g.207086.CDS.2561

38. 5-Nucleotidase (GMP), EC 3.1.3.5
   GMP + Water => Guanosine + hydrogenphosphate  (cytosol)

39. Guanosine Aminohydrolase, EC 3.5.4.15
   Guanosine + Water + proton <=> Ammonium + xanthosine  (cytosol)
   Genes: g.207086.CDS.772 or g.207086.CDS.158

40. Purine-Nucleoside Phosphorylase (Xanthosine), EC 2.4.2.-, 2.4.2.1
   hydrogenphosphate + xanthosine <=> alpha-D-Ribose 1-phosphate + Xanthine  (cytosol)
   Genes: g.207086.CDS.2830

41. Purine-Nucleoside Phosphorylase (Adenosine), EC 2.4.2.1
   Adenosine + hydrogenphosphate <=> Adenine + alpha-D-Ribose 1-phosphate  (cytosol)
   Genes: g.207086.CDS.2830

42. adenine deaminase, EC 3.5.4.2
   Adenine + Water + proton => Hypoxanthine + Ammonium  (cytosol)
   Genes: g.207086.CDS.1373 or g.207086.CDS.1173

43. hypoxanthine dehydrogenase, EC 1.17.1.4
   Water + Hypoxanthine + Nicotinamide adenine dinucleotide => proton + Nicotinamide adenine dinucleotide - reduced + Xanthine  (cytosol)
   Genes: (g.207086.CDS.2461 or g.207086.CDS.2551 or g.207086.CDS.1822 or g.207086.CDS.1817) or g.207086.CDS.1020 or (g.207086.CDS.2461 or g.207086.CDS.1921)

44. 5-Nucleotidase (XMP), EC 3.1.3.5
   Water + Xanthosine 5-phosphate => hydrogenphosphate + xanthosine  (cytosol)

45. Nucleoside-Diphosphate Kinase (ATP:GDP), EC 2.7.4.6
   ATP + GDP <=> ADP + GTP  (cytosol)
   Genes: g.207086.CDS.1739

46. Nucleoside-Diphosphate Kinase (ATP:UDP), EC 2.7.4.6
   ATP + UDP <=> ADP + UTP  (cytosol)
   Genes: 1121342.3.peg.19

47. CTP Synthase (NH3), EC 6.3.4.2
   ATP + Ammonium + UTP => ADP + CTP + 2 proton + hydrogenphosphate  (cytosol)
   Genes: g.207086.CDS.65 or g.207086.CDS.2230

48. UTPcytidine 5-phosphotransferase
   Cytidine + UTP => CMP + proton + UDP  (cytosol)
   Genes: g.207086.CDS.988

49. ribonucleoside-triphosphate reductase (UTP), EC 1.17.4.2
   Reduced thioredoxin + UTP => dUTP + Water + Oxidized thioredoxin  (cytosol)
   Genes: g.207086.CDS.1277 or g.207086.CDS.1178 or g.207086.CDS.2969

50. Uridine triphosphate:AMP phosphotransferase
   AMP + UTP <=> ADP + UDP  (cytosol)
   Genes: 1121342.3.peg.2047

51. 5-Nucleotidase (dAMP), EC 3.1.3.5, 3.1.3.89
   dAMP(2-) + Water => 2-deoxyadenosine + hydrogenphosphate  (cytosol)

52. Deoxyadenosine Deaminase, EC 3.5.4.4
   2-deoxyadenosine + Water + proton => Deoxyinosine + Ammonium  (cytosol)
   Genes: g.207086.CDS.2970

53. 5-Nucleotidase (AMP), EC 3.1.3.5
   AMP + Water => Adenosine + hydrogenphosphate  (cytosol)

54. Adenosine Kinase, EC 2.7.1.20, 2.7.1.74
   Adenosine + ATP => ADP + AMP + proton  (cytosol)
   Genes: g.207086.CDS.359

55. 5-Nucleotidase (dGMP), EC 3.1.3.5, 3.1.3.89
   dGMP + Water => Deoxyguanosine + hydrogenphosphate  (cytosol)

56. ribonucleoside-triphosphate reductase (ATP), EC 1.17.4.2
   ATP + Reduced thioredoxin => dATP + Water + Oxidized thioredoxin  (cytosol)
   Genes: g.207086.CDS.1277 or g.207086.CDS.2969 or g.207086.CDS.1178

57. ribonucleoside-triphosphate reductase (GTP), EC 1.17.4.2
   GTP + Reduced thioredoxin => dGTP + Water + Oxidized thioredoxin  (cytosol)
   Genes: g.207086.CDS.1277 or g.207086.CDS.2969 or g.207086.CDS.1178

58. Sulfate Adenylyltransferase, EC 2.7.7.4
   ATP + proton + sulfate => 5-adenylyl sulfate(2-) + Diphosphate  (cytosol)
   Genes: g.207086.CDS.34 or g.207086.CDS.216

59. Adenylyl-Sulfate Kinase, EC 2.7.1.25
   5-adenylyl sulfate(2-) + ATP => ADP + proton + Phosphoadenosine phosphosulfate  (cytosol)
   Genes: 1121342.3.peg.176 or 1121342.3.peg.183

60. Thymidine Kinase (ATP:Thymidine), EC 2.7.1.145, 2.7.1.21
   ATP + Thymidine => ADP + dTMP + proton  (cytosol)
   Genes: g.207086.CDS.920

61. UMP Kinase, EC 2.7.4.14, 2.7.4.22, 2.7.4.4
   ATP + UMP <=> ADP + UDP  (cytosol)
   Genes: 1121342.3.peg.551

62. ITPcytidine 5-phosphotransferase
   Cytidine + ITP(3-) => CMP + proton + IDP(3-)  (cytosol)
   Genes: g.207086.CDS.1866 or g.207086.CDS.63

63. Nucleoside-Diphosphate Kinase (ATP:IDP), EC 2.7.4.6
   ATP + IDP(3-) <=> ADP + ITP(3-)  (cytosol)
   Genes: g.207086.CDS.1739

Genes: g.207086.CDS.1373, g.207086.CDS.1173, 1121342.3.peg.2047, g.207086.CDS.2561, g.207086.CDS.427, g.207086.CDS.359, g.207086.CDS.667, g.207086.CDS.2891, 1121342.3.peg.176, 1121342.3.peg.183, 1121342.3.peg.2848, g.207086.CDS.65, g.207086.CDS.2230, g.207086.CDS.988, g.207086.CDS.1866, g.207086.CDS.63, g.207086.CDS.2970, g.207086.CDS.763, g.207086.CDS.1404, g.207086.CDS.2653, g.207086.CDS.2010, g.207086.CDS.2616, g.207086.CDS.920, g.207086.CDS.2830, g.207086.CDS.1652, 1121342.3.peg.1725, g.207086.CDS.2461, g.207086.CDS.2551, g.207086.CDS.1822, g.207086.CDS.1817, g.207086.CDS.1020, g.207086.CDS.1921, 1121342.3.peg.1726, 1121342.3.peg.2229, 1121342.3.peg.316, g.207086.CDS.1739, 1121342.3.peg.19, g.207086.CDS.1277, g.207086.CDS.2969, g.207086.CDS.1178, g.207086.CDS.34, g.207086.CDS.216, 1121342.3.peg.551, g.207086.CDS.819, g.207086.CDS.772, g.207086.CDS.158